A KEGG organism pathway
Organism: Listeria monocytogenes J1-220 (serotype 4b) (Prokaryotes > Bacteria > Bacilli > Listeria)
Genes are placed on KEGG's reference pathway by orthology. The organism may not use every step.
Only part of this genome's gene assignments is listed here.

## Reaction sequence 1
(1) UDP => dUDP. dUDP + Thioredoxin disulfide + H2O <=> Thioredoxin + UDP (R02018, EC 1.17.4.1). Catalysed by ribonucleoside-diphosphate reductase alpha chain: LM1816_07893; ribonucleoside-diphosphate reductase beta chain: LM1816_07888.
(2) dUDP <=> dUTP. ATP + dUDP <=> ADP + dUTP (R02331, EC 2.7.4.6). Catalysed by nucleoside-diphosphate kinase: LM1816_11872.
(3) dUTP => dUMP. dUTP + H2O <=> dUMP + Diphosphate (R02100, EC 3.6.1.23). Catalysed by dUTP diphosphatase: LM1816_17575.
(4) dUMP => dTMP. dUMP + 5,10-Methylenetetrahydrofolate <=> Dihydrofolate + dTMP (R02101, EC 2.1.1.45). Catalysed by thymidylate synthase: LM1816_11572.
(5) dTMP => dTDP. ATP + dTMP <=> ADP + dTDP (R02094, EC 2.7.4.9). Catalysed by dTMP kinase: LM1816_02507.
(6) dTDP <=> dTTP. ATP + dTDP <=> ADP + dTTP (R02093, EC 2.7.4.6). Catalysed by nucleoside-diphosphate kinase: LM1816_11872.

## Reaction sequence 2
(1) UMP <=> UDP. ATP + UMP <=> ADP + UDP (R00158, EC 2.7.4.22). Catalysed by uridylate kinase: LM1816_15222.
(2) UDP <=> UTP. ATP + UDP <=> ADP + UTP (R00156, EC 2.7.4.6). Catalysed by nucleoside-diphosphate kinase: LM1816_11872.
(3) UTP => CTP. ATP + UTP + Ammonia <=> ADP + Orthophosphate + CTP (R00571, EC 6.3.4.2). Catalysed by CTP synthase: LM1816_15942. Alternatively: ATP + UTP + L-Glutamine + H2O <=> ADP + Orthophosphate + CTP + L-Glutamate (R00573, EC 6.3.4.2). Catalysed by CTP synthase: LM1816_15942.
(4) CTP <=> CDP. ATP + CDP <=> ADP + CTP (R00570, EC 2.7.4.6). Catalysed by nucleoside-diphosphate kinase: LM1816_11872.

## Reaction sequence 3
(1) ADP => dADP. dADP + Thioredoxin disulfide + H2O <=> Thioredoxin + ADP (R02017, EC 1.17.4.1). Catalysed by ribonucleoside-diphosphate reductase alpha chain: LM1816_07893; ribonucleoside-diphosphate reductase beta chain: LM1816_07888.
(2) dADP => dATP. ATP + dADP <=> ADP + dATP (R01137, EC 2.7.4.6). Catalysed by nucleoside-diphosphate kinase: LM1816_11872.
(3) New starting compound: GDP => dGDP. dGDP + Thioredoxin disulfide + H2O <=> GDP + Thioredoxin (R02019, EC 1.17.4.1). Catalysed by ribonucleoside-diphosphate reductase alpha chain: LM1816_07893; ribonucleoside-diphosphate reductase beta chain: LM1816_07888.
(4) dGDP => dGTP. ATP + dGDP <=> ADP + dGTP (R01857, EC 2.7.4.6). Catalysed by nucleoside-diphosphate kinase: LM1816_11872.
(5) New starting compound: CDP => dCDP. dCDP + Thioredoxin disulfide + H2O <=> Thioredoxin + CDP (R02024, EC 1.17.4.1). Catalysed by ribonucleoside-diphosphate reductase alpha chain: LM1816_07893; ribonucleoside-diphosphate reductase beta chain: LM1816_07888.
(6) dCDP <=> dCTP. ATP + dCDP <=> ADP + dCTP (R02326, EC 2.7.4.6). Catalysed by nucleoside-diphosphate kinase: LM1816_11872.
(7) New starting compound: UDP => dUDP. Reaction R02018 (LM1816_07893, LM1816_07888), as in step 1 of reaction sequence 1.
(8) dUDP <=> dUTP. Reaction R02331 (LM1816_11872), as in step 2 of reaction sequence 1.

## Reaction sequence 4
(1) L-Glutamine => Carbamoyl phosphate. 2 ATP + L-Glutamine + HCO3- + H2O <=> 2 ADP + Orthophosphate + L-Glutamate + Carbamoyl phosphate (R00575, EC 6.3.5.5). Catalysed by carbamoyl-phosphate synthase large subunit: carB (LM1816_11367); carbamoyl-phosphate synthase small subunit: carA (LM1816_11372).
(2) Carbamoyl phosphate => N-Carbamoyl-L-aspartate. Carbamoyl phosphate + L-Aspartate <=> Orthophosphate + N-Carbamoyl-L-aspartate (R01397, EC 2.1.3.2). Catalysed by aspartate carbamoyltransferase catalytic subunit: LM1816_11382.
(3) N-Carbamoyl-L-aspartate <=> (S)-Dihydroorotate. (S)-Dihydroorotate + H2O <=> N-Carbamoyl-L-aspartate (R01993, EC 3.5.2.3). Catalysed by dihydroorotase: LM1816_11377.
(4) (S)-Dihydroorotate <=> Orotate. (S)-Dihydroorotate + NAD+ <=> Orotate + H+ + NADH (R01869, EC 1.3.1.14). Catalysed by dihydroorotate dehydrogenase (NAD+) catalytic subunit: LM1816_17485.
(5) Orotate + 5-Phospho-alpha-D-ribose 1-diphosphate <=> Orotidine 5'-phosphate. Orotidine 5'-phosphate + Diphosphate <=> Orotate + 5-Phospho-alpha-D-ribose 1-diphosphate (R01870, EC 2.4.2.10). Catalysed by orotate phosphoribosyltransferase: LM1816_11342.
(6) Orotidine 5'-phosphate => UMP. Orotidine 5'-phosphate <=> UMP + CO2 (R00965, EC 4.1.1.23). Catalysed by orotidine-5'-phosphate decarboxylase: pyrF (LM1816_11347).

## Further reactions
Uracil => UMP. UMP + Diphosphate <=> Uracil + 5-Phospho-alpha-D-ribose 1-diphosphate (R00966, EC 2.4.2.9). Catalysed by uracil phosphoribosyltransferase: LM1816_15832; pyrimidine operon attenuation protein / uracil phosphoribosyltransferase: pyrR (LM1816_11392).
UMP => Uridine. UMP + H2O <=> Uridine + Orthophosphate (R00963, EC 3.1.3.5). Catalysed by 5'-nucleotidase: LM1816_16690.
Uridine => UMP. ATP + Uridine <=> ADP + UMP (R00964, EC 2.7.1.48). Catalysed by uridine kinase: LM1816_06390.
Uracil <=> Pseudouridine 5'-phosphate. Uracil + D-Ribose 5-phosphate <=> Pseudouridine 5'-phosphate + H2O (R01055, EC 4.2.1.70). Catalysed by pseudouridylate synthase: LM1816_13482.
Uridine => UMP. UTP + Uridine <=> UDP + UMP (R00967). Catalysed by uridine kinase: LM1816_06390.
Uridine => UMP. GTP + Uridine <=> GDP + UMP (R00968, EC 2.7.1.48). Catalysed by uridine kinase: LM1816_06390.
Uridine => UMP. ITP + Uridine <=> IDP + UMP (R00970). Catalysed by uridine kinase: LM1816_06390.
Uridine <=> Uracil. Uridine + Orthophosphate <=> Uracil + alpha-D-Ribose 1-phosphate (R01876, EC 2.4.2.2). Catalysed by pyrimidine-nucleoside phosphorylase: LM1816_12192.
Uridine => UMP. dGTP + Uridine <=> dGDP + UMP (R01880). Catalysed by uridine kinase: LM1816_06390.
Uridine => UMP. dTTP + Uridine <=> dTDP + UMP (R02097). Catalysed by uridine kinase: LM1816_06390.
Uridine => UMP. dCTP + Uridine <=> dCDP + UMP (R02327). Catalysed by uridine kinase: LM1816_06390.
Uridine => UMP. dUTP + Uridine <=> dUDP + UMP (R02332). Catalysed by uridine kinase: LM1816_06390.
dUMP => dUDP. ATP + dUMP <=> ADP + dUDP (R02098, EC 2.7.4.9). Catalysed by dTMP kinase: LM1816_02507.
dUMP => Deoxyuridine. dUMP + H2O <=> Deoxyuridine + Orthophosphate (R02102, EC 3.1.3.5). Catalysed by 5'-nucleotidase: LM1816_16690.
Deoxyuridine => dUMP. ATP + Deoxyuridine <=> ADP + dUMP (R02099, EC 2.7.1.21). Catalysed by thymidine kinase: LM1816_15867.
Deoxyuridine <=> Uracil. Deoxyuridine + Orthophosphate <=> Uracil + 2-Deoxy-D-ribose 1-phosphate (R02484, EC 2.4.2.2). Catalysed by pyrimidine-nucleoside phosphorylase: LM1816_12192.
dTMP => Thymidine. dTMP + H2O <=> Thymidine + Orthophosphate (R01569, EC 3.1.3.5). Catalysed by 5'-nucleotidase: LM1816_16690.
Thymidine => dTMP. ATP + Thymidine <=> ADP + dTMP (R01567, EC 2.7.1.21). Catalysed by thymidine kinase: LM1816_15867.
Thymidine <=> Thymine + 2-Deoxy-D-ribose 1-phosphate. Thymidine + Orthophosphate <=> Thymine + 2-Deoxy-D-ribose 1-phosphate (R01570, EC 2.4.2.2). Catalysed by pyrimidine-nucleoside phosphorylase: LM1816_12192.
UTP => dUTP. UTP + Formate <=> dUTP + CO2 + H2O (R11635, EC 1.1.98.6). Catalysed by ribonucleoside-triphosphate reductase (formate): nrdD (LM1816_09135).
Cytosine <=> Cytidine. Cytidine + Orthophosphate <=> Cytosine + alpha-D-Ribose 1-phosphate (R02296, EC 2.4.2.2). Catalysed by pyrimidine-nucleoside phosphorylase: LM1816_12192.
Cytidine => CMP. ATP + Cytidine <=> ADP + CMP (R00513, EC 2.7.1.48). Catalysed by uridine kinase: LM1816_06390.
CMP => Cytidine. CMP + H2O <=> Cytidine + Orthophosphate (R00511, EC 3.1.3.5). Catalysed by 5'-nucleotidase: LM1816_16690.
Cytidine => CMP. UTP + Cytidine <=> UDP + CMP (R00516). Catalysed by uridine kinase: LM1816_06390.
CMP <=> CDP. ATP + CMP <=> ADP + CDP (R00512, EC 2.7.4.25). Catalysed by CMP/dCMP kinase: LM1816_11932.
dCMP => dUMP. dCMP + H2O <=> dUMP + Ammonia (R01663, EC 3.5.4.12). Catalysed by dCMP deaminase: LM1816_06305.
dCMP => Deoxycytidine. dCMP + H2O <=> Deoxycytidine + Orthophosphate (R01664, EC 3.1.3.5). Catalysed by 5'-nucleotidase: LM1816_16690.
dCMP <=> dCDP. ATP + dCMP <=> ADP + dCDP (R01665, EC 2.7.4.25). Catalysed by CMP/dCMP kinase: LM1816_11932.
2'-Deoxy-5-hydroxymethylcytidine-5'-diphosphate => 2'-Deoxy-5-hydroxymethylcytidine-5'-triphosphate. 2'-Deoxy-5-hydroxymethylcytidine-5'-diphosphate + ATP <=> 2'-Deoxy-5-hydroxymethylcytidine-5'-triphosphate + ADP (R00139, EC 2.7.4.6). Catalysed by nucleoside-diphosphate kinase: LM1816_11872.
Deoxycytidine => Deoxyuridine. Deoxycytidine + H2O <=> Deoxyuridine + Ammonia (R02485, EC 3.5.4.5). Catalysed by cytidine deaminase: LM1816_06195.
Cytidine => CMP. GTP + Cytidine <=> GDP + CMP (R00517, EC 2.7.1.48). Catalysed by uridine kinase: LM1816_06390.
Cytidine => CMP. dATP + Cytidine <=> dADP + CMP (R01548). Catalysed by uridine kinase: LM1816_06390.
Cytidine => Uridine. Cytidine + H2O <=> Uridine + Ammonia (R01878, EC 3.5.4.5). Catalysed by cytidine deaminase: LM1816_06195.
Cytidine => CMP. dGTP + Cytidine <=> dGDP + CMP (R02091). Catalysed by uridine kinase: LM1816_06390.
Cytidine => CMP. dCTP + Cytidine <=> dCDP + CMP (R02371). Catalysed by uridine kinase: LM1816_06390.
Cytidine => CMP. dUTP + Cytidine <=> dUDP + CMP (R02372). Catalysed by uridine kinase: LM1816_06390.
CTP => dCTP. CTP + Formate <=> dCTP + CO2 + H2O (R11636, EC 1.1.98.6). Catalysed by ribonucleoside-triphosphate reductase (formate): nrdD.
2',3'-Cyclic UMP => 3'-UMP. 2',3'-Cyclic UMP + H2O <=> 3'-UMP (R03538, EC 3.1.4.16). Catalysed by 2',3'-cyclic-nucleotide 2'-phosphodiesterase: LM1816_12892.
2',3'-Cyclic CMP => 3'-CMP. 2',3'-Cyclic CMP + H2O <=> 3'-CMP (R03929, EC 3.1.4.16). Catalysed by 2',3'-cyclic-nucleotide 2'-phosphodiesterase: LM1816_12892.

This pathway is Pyrimidine metabolism - Listeria monocytogenes J1-220 (serotype 4b).
KEGG pathway lmoz00240
Class: Metabolism > Nucleotide metabolism

## Modules complete in this genome
Pyrimidine ribonucleotide biosynthesis, UMP => UDP/UTP,CDP/CTP (M00052)
Deoxyribonucleotide biosynthesis, ADP/GDP/CDP/UDP => dATP/dGTP/dCTP/dUTP (M00053)
Pyrimidine deoxyribonucleotide biosynthesis, UDP => dTTP (M00938)
